Lactobacillus plantarum strain S2T10D (Tjmoutinho/Lactobacillus): Glycine, serine and threonine metabolism
Organism: Lactiplantibacillus plantarum
21 reactions and 29 genes.
The model file names no subsystems; reactions are grouped by the subsystem or pathway that their identifiers have in BiGG, VMH, KEGG or MetaCyc, so a group may be only a fragment of its pathway.

reaction | equation | compartment | EC | gene rule | PMID
ATP:L-aspartate 4-phosphotransferase | ATP + L-Aspartate <=> ADP + 4-Phospho-L-aspartate | cytosol | 2.7.2.4 | (1590_._478_._peg_._456 or 1590_._478_._peg_._474) or 1590_._478_._peg_._373 | -
L-Aspartate-4-semialdehyde:NADP+ oxidoreductase (phosphorylating) | NADPH + H+ + 4-Phospho-L-aspartate => NADP + Phosphate + L-Aspartate4-semialdehyde | cytosol | 1.2.1.11 | 1590_._478_._peg_._1327 or 1590_._478_._peg_._1327 | -
L-Homoserine:NAD+ oxidoreductase | NAD + L-Homoserine <=> NADH + H+ + L-Aspartate4-semialdehyde | cytosol | 1.1.1.3 | (1590_._478_._peg_._3261 or 1590_._478_._peg_._531) or (1590_._478_._peg_._3261 or 1590_._478_._peg_._531) | -
L-Homoserine:NADP+ oxidoreductase | NADP + L-Homoserine <=> NADPH + H+ + L-Aspartate4-semialdehyde | cytosol | 1.1.1.3 | (1590_._478_._peg_._3261 or 1590_._478_._peg_._531) or (1590_._478_._peg_._3261 or 1590_._478_._peg_._531) | -
ATP:(R)-glycerate 3-phosphotransferase | ATP + Glycerate <=> ADP + H+ + 3-Phosphoglycerate | cytosol | 2.7.1.31 | 1590_._478_._peg_._3207 | -
3-Phospho-D-glycerate:NAD+ 2-oxidoreductase | NAD + 3-Phosphoglycerate <=> NADH + H+ + 3-Phosphonooxypyruvate | cytosol | 1.1.1.95 | 1590_._478_._peg_._1266 or 1590_._478_._peg_._2066 | -
3-Phosphoserine:2-oxoglutarate aminotransferase | 2-Oxoglutarate + phosphoserine <=> L-Glutamate + 3-Phosphonooxypyruvate | cytosol | 2.6.1.52 | 1590_._478_._peg_._1267 | -
D-Glycerate:NADP+ 2-oxidoreductase | NADP + Glycerate <=> NADPH + H+ + Hydroxypyruvate | cytosol | 1.1.1.79, 1.1.1.81 | 1590_._478_._peg_._2981 or 1590_._478_._peg_._2981 | -
D-Glycerate:NAD+ 2-oxidoreductase | NAD + Glycerate <=> NADH + H+ + Hydroxypyruvate | cytosol | 1.1.1.26, 1.1.1.29, 1.1.1.81 | 1590_._478_._peg_._2981 or 1590_._478_._peg_._2981 or 1590_._478_._peg_._2981 | -
ATP:L-homoserine O-phosphotransferase | ATP + L-Homoserine <=> ADP + H+ + O-Phospho-L-homoserine | cytosol | 2.7.1.39 | 1590_._478_._peg_._532 | -
O-phospho-L-homoserine phosphate-lyase (adding water;L-threonine-forming) | H2O + O-Phospho-L-homoserine => Phosphate + L-Threonine | cytosol | 4.2.3.1, 4.2.99.2 | 1590_._478_._peg_._2036 | -
L-Arginine:glycine amidinotransferase | Glycine + L-Arginine <=> Ornithine + Glycocyamine | cytosol | 2.1.4.1 | 1590_._478_._peg_._1742 | -
rxn12191 | NADP + Choline <=> NADPH + H+ + Betaine aldehyde | cytosol | 1.1.1.-, 1.1.1.1 | 1590_._478_._peg_._1379 or 1590_._478_._peg_._1380 or 1590_._478_._peg_._2349 or 1590_._478_._peg_._2815 or 1590_._478_._peg_._317 or 1590_._478_._peg_._996 | -
choline dehydrogenase | NAD + Choline <=> NADH + H+ + Betaine aldehyde | cytosol | 1.1.1.1 | 1590_._478_._peg_._1379 or 1590_._478_._peg_._1380 or 1590_._478_._peg_._2349 or 1590_._478_._peg_._2815 or 1590_._478_._peg_._317 or 1590_._478_._peg_._996 | -
L-cystathionine cysteine-lyase (deaminating; 2-oxobutanoate-forming) | H2O + Cystathionine => NH3 + L-Cysteine + 2-Oxobutyrate | cytosol | 4.4.1.1 | 1590_._478_._peg_._251 | -
L-serine hydro-lyase (adding hydrogen sulfide, L-cysteine-forming) | L-Serine + H+ + H2S <=> H2O + L-Cysteine | cytosol | 4.2.1.22 | 1590_._478_._peg_._252 | -
D-serine ammonia-lyase | D-Serine => NH3 + Pyruvate | cytosol | 4.3.1.18 | 1590_._478_._peg_._2053 | -
L-serine ammonia-lyase | L-Serine => NH3 + Pyruvate | cytosol | 4.2.1.13, 4.3.1.17, 4.3.1.19 | 1590_._478_._peg_._228 and 1590_._478_._peg_._229 | -
5,10-Methylenetetrahydrofolate:glycine hydroxymethyltransferase | H2O + Glycine + 5-10-Methylenetetrahydrofolate <=> L-Serine + Tetrahydrofolate | cytosol | 2.1.2.1 | 1590_._478_._peg_._2615 | -
L-serine hydro-lyase [adding 1-C-(indol-3-yl)glycerol 3-phosphate; L-tryptophan and glyceraldehyde-3-phosphate-forming] | L-Serine + Indoleglycerol phosphate => H2O + L-Tryptophan + Glyceraldehyde3-phosphate | cytosol | 4.2.1.20 | 1590_._478_._peg_._987 and 1590_._478_._peg_._988 | -
S-aminomethyldihydrolipoylprotein:(6S)-tetrahydrofolate aminomethyltransferase (ammonia-forming) | Tetrahydrofolate + S-Aminomethyldihydrolipoylprotein => NH3 + 5-10-Methylenetetrahydrofolate + Dihydrolipolprotein | cytosol | 2.1.2.10 | 1590_._478_._peg_._2002 | -